Galactose metabolism in Clostridium sp. 26_21
Subsystem of 1896977.0 (lanl/friendlyNets), a genome-scale metabolic model of Clostridium sp. 26_21. It holds 3 reactions and 3 genes.
The model file names no subsystems; reactions are grouped by the subsystem or pathway that their identifiers have in BiGG, VMH, KEGG or MetaCyc, so a group may be only a fragment of its pathway.

- D-Tagatose 6-phosphate + ATP -> D-Tagatose 1,6-biphosphate + ADP + H+ in the cytosol. ATP:D-tagatose-6-phosphate 1-phosphotransferase (EC 2.7.1.11, 2.7.1.144, 2.7.1.56), encoded by OKZ56866.1.
- UDP-glucose <-> UDP-galactose in the cytosol. UDPglucose 4-epimerase (EC 5.1.3.2), encoded by OKZ56220.1.
- UDP-galactose <-> UDP-D-galacto-1,4-furanose in the cytosol. UDP-D-galactopyranose furanomutase (EC 5.4.99.9), encoded by OKZ56295.1.